Glycolysis in an organism or community that the file does not name
Subsystem of SRR9220164.asm1 (Gibbons-Lab/2021_microbiome_course_data), a genome-scale metabolic model of an organism or community that the file does not name. It holds 4 reactions and 3 genes.
The model file names no subsystems; reactions are grouped by the subsystem or pathway that their identifiers have in BiGG, VMH, KEGG or MetaCyc, so a group may be only a fragment of its pathway.

1. Dehydrogluconokinase (2DHGLCK), EC 2.7.1.13
   2-Dehydro-D-gluconate + ATP + 2 H+ → 6-Phospho-2-dehydro-D-gluconate + ADP  (cytosol)
   Genes: k141_73_6

2. Phosphogluconate 2 dehydrogenase (PGLCNDH), EC 1.1.1.43
   6-Phospho-2-dehydro-D-gluconate + NADPH ⇌ 6-Phospho-D-gluconate + 2 H+ + NADP+  (cytosol)
   Genes: k141_239_20

3. Gluconate 2 dehydrogenase  periplasm (GAD2ktpp)
   D-Gluconate [periplasm] + Ubiquinone-8 [cytosol] ⇌ 2-Dehydro-D-gluconate [periplasm] + Ubiquinol-8 [cytosol]

4. PDH2
   CoA + FMN C17H19N4O9P + H+ + Pyruvate → Acetyl-CoA + CO2 + Reduced FMN  (cytosol)
   Genes: k141_252_7